v4.1.2 (Halion1/dFBA-Y.lipo): Transport, lipid particle
Organism: Yarrowia lipolytica
3 reactions.

reaction | equation | compartment | EC | gene rule | PMID
y103588: diglyceride transport, cytoplasm-lipid particle | diglyceride [cytoplasm] ⇌ diglyceride [lipid particle] | several | - | - | -
y300019: linoleoyl-CoA transport, cytoplasm-lipid particle | linoleoyl-CoA [cytoplasm] ⇌ linoleoyl-CoA [lipid particle] | several | - | - | -
y300028: octadecenoate (n-C18:1) transport | linoleate [cytoplasm] ⇌ linoleate [lipid particle] | several | - | - | -